Exchange/demand reaction in Escherichia coli O157 H7 EDL933
Subsystem of AGORA2 Escherichia coli O157 H7 EDL933, a genome-scale metabolic model of Escherichia coli O157 H7 EDL933, version 2.01. It holds 578 reactions and 117 genes.

reaction | equation | compartment | EC | gene rule | PMID
DM_atp_c_: Demand for ATP, Cytosolic | ATP + H2O => ADP + H+ + phosphate | cytosol | - | - | -
dreplication: DNA replication | => DNA replication | cytosol | - | Z_RS24445 and unknown gene and (Z_RS28655 or Z_RS28650 or Z_RS26455 or WP_000126692.1 or WP_000290823.1) and Z_RS02680 and unknown genes and Z_RS08070 and Z_RS03470 and Z_RS20545 and unknown gene and Z_RS25725 and unknown gene and Z_RS20615 and unknown gene and (Z_RS20785 or WP_001411704.1 or WP_000918830.1) and (Z_RS11725 or WP_001295576.1) and Z_RS17305 and (WP_000059116.1 or Z_RS24450) and (WP_001281265.1 or Z_RS16410) and Z_RS00950 and (WP_000072077.1 or Z_RS24435) and unknown gene and Z_RS25040 | -
pbiosynthesis: Protein biosynthesis | => Protein biosynthesis | cytosol | - | Z_RS21940 and Z_RS20780 and Z_RS18295 and Z_RS13755 and Z_RS22105 and Z_RS17790 and Z_RS02985 and Z_RS21975 and Z_RS21400 and Z_RS22010 and Z_RS12870 and Z_RS12885 and Z_RS21600 and Z_RS21965 and Z_RS22055 and Z_RS27485 and Z_RS03480 and (Z_RS19825 or Z_RS26835) and Z_RS22000 and Z_RS22030 and Z_RS22005 and Z_RS22020 and Z_RS21985 and Z_RS22060 and Z_RS26025 and unknown gene and Z_RS21405 and Z_RS05675 and Z_RS27195 and Z_RS00140 and Z_RS05855 and Z_RS27205 and Z_RS23800 and Z_RS22045 and unknown genes and (Z_RS21895 or WP_000004459.1) and unknown gene and Z_RS23425 and Z_RS21970 and Z_RS22040 and Z_RS21995 and Z_RS12890 and Z_RS21945 and Z_RS12875 and Z_RS00970 and Z_RS23420 and Z_RS22065 and Z_RS21595 and Z_RS22100 and Z_RS22285 and Z_RS22035 and Z_RS27210 and Z_RS21990 and Z_RS22015 and Z_RS21300 and Z_RS26015 and unknown gene and Z_RS00875 and Z_RS21950 and Z_RS12475 and (Z_RS21955 or Z_RS01680) and Z_RS08020 and (Z_RS01685 or Z_RS25730 or Z_RS05220 or Z_RS07385) and Z_RS18310 and Z_RS13705 and Z_RS26020 and Z_RS24455 and Z_RS22050 and Z_RS23795 and Z_RS17255 and Z_RS15415 and Z_RS12900 and Z_RS21930 and Z_RS21980 and Z_RS00125 and Z_RS22025 | -
rtranscription: RNA transcription | => RNA transcription | cytosol | - | unknown genes and Z_RS26035 and Z_RS18300 and unknown gene and (WP_000239733.1 or Z_RS24460) and Z_RS20735 and Z_RS26030 and Z_RS21935 and (Z_RS20790 or WP_000437371.1) and Z_RS18085 and (Z_RS21320 or WP_001031057.1) and Z_RS16880 | -
Boundary reactions, cytosol, leaves the system: 4-Hydroxy-benzyl alcohol; 5-deoxyribose; 5-Methylthio-D-ribose; S-Adenosyl-4-methylthio-2-oxobutanoate; glycolaldehyde; Hydroquinone; Sodium; Biotin; 5-Deoxyadenosine; glycine betaine; KDO(2)-lipid IV(A) with laurate; [ThiS protein].
Boundary reactions, cytosol, both ways: 4,5-dihydroxy-2,3-pentanedione; Produced biomass; 5,6-Dimethylbenzimidazole; Sulfur; Thiocarboxy-[ThiS protein].
Boundary reactions, extracellular space, both ways: 1,5-Diaminopentane; 1-hydroxy S-ibuprofen; 1-hydroxy S-ibuprofen-glucuronide; 1-OH-midazolam-glucuronide; 1-OH-midazolam; 2-Dehydro-3-deoxy-D-gluconate; 2-Demethylmenaquinone 8; 2-hydroxy-atorvastatin-acid / ortho-hydroxy-atorvastatin acid; 2-hydroxy-atorvastatin-acyl-glucuronide; 2-hydroxy-atorvastatin-lactone / ortho-hydroxy-atorvastatin lactone; 2-hydroxy-atorvastatin-lactone-glucuronide; 2-hydroxy-S-ibuprofen; 2-hydroxy S-ibuprofen-glucuronide; 2-Oxobutanoate; 2-Hydroxycarbamazepine; 2-Hydroxy Carbamazepine Glucuronide; 2-Hydroxymetronidazole; 2-Hydroxymetronidazole Glucuronide; L-dopa; 3-hydroxy S-ibuprofen; 3-hydroxy S-ibuprofen-glucuronide; 3-methoxy-acetaminophen; 3-Hydroxycarbamazepine; 3-Hydroxy Carbamazepine Glucuronide; 3-Hydroxydesloratadine; 3-Hydroxydesloratadine Glucuronide; 3-Hydroxy N-Desethylamiodarone (3-Hydroxy_MDEA) (M8); 3-Hydroxy N-Desethylamiodarone Glucuronide (3-Hydroxy_MDEA_Glc) (M15); 3-Hydroxymorphinan; 3-Hydroxymorphinan O-Glucuronide; 4-Aminobutanoate; 4-Aminobenzoate; 4-Dehydroxytempol; 4-Dehydroxytempol 1-O-Glucuronide; 4-OH-midazolam-glucuronide; 4-Hydroxydiclofenac; 4-Hydroxydiclofenac Glucuronide; 4-Hydroxybenzyl Ketoprofen; 4-Hydroxybenzyl Ketoprofen Glucuronide; 4-Hydroxy Levamisole (M1); 4-Hydroxy Levamisole Glucuronide; 4-Hydroxymethamphetamine; 4-Hydroxymethamphetamine Glucuronide; 4-Hydroxypropanolol; 4-Hydroxypropranolol Glucuronide; 4-Hydroxytriazolam; 4-Hydroxy Triazolam Glucuronide; 4-Hydroxyvoriconazole; 4-Hydroxyvoriconazole Glucuronide; 4-OH-midazolam; 5-Aminosalicylic Acid (Mesalamine); 5-Fluorouracil; 5-Methylthioadenosine; 5-Methyltetrahydrofolate; 5-Hydroxy-Sulfapyridine; 5-Hydroxy-Sulfapyridine-O-Glucuronide; 5-hydroxy-fluvastatin; 5-hydroxy-fluvastatin-glucuronide; 6-beta-OH-gliclazide; 6-beta-OH-gliclazide-glucuronide; 6-hydroxy-fluvastatin; 6-hydroxy-fluvastatin-glucuronide; 7-Aminoclonazepam; 7-beta-OH-gliclazide; 7-beta-OH-gliclazide-glucuronide; 7-Dehydrochenodeoxycholate; 3alpha,12alpha-Dihydroxy-7-oxo-5beta-cholanate; 7-hydroxy-Efavirenz; 7-hydroxy-Efavirenz Glucuronide; 8,14-Dihydroxyefavirenz; 8,14-Dihydroxyefavirenz Glucuronide; 8-hydroxy-Efavirenz; 8-hydroxy-Efavirenz Glucuronide; chenodeoxycholate; L-cysteate(1-); N-Hydroxylated Phenacetin; N-Hydroxylated Phenacetin Glucuronide; R-6-Hydroxywarfarin; R-6-Hydroxywarfarin Glucuronate; R-7-Hydroxywarfarin; R-7-Hydroxy Warfarin Glucuronate; R-8-Hydroxywarfarin; R-8-Hydroxywarfarin Glucuronate; S-4-Hydroxywarfarin; S-4-Hydroxywarfarin Glucuronate; S-6-Hydroxywarfarin; S-6-Hydroxywarfarin Glucuronate; Acetate; N-Acetyl-5-Aminosalicylic Acid; Acetyl 4-Aminobenzoylglycine; Acetyl 4-Aminobenzoylglycine Glucuronide; Acetaldehyde; N-acetyl-D-glucosamine; N-Acetylisoniazid; acetaminophen/ paracetamol; Acetaminophen Glucuronide; Acetaminophen glucuronide; N-acetylneuraminate; Adenosine; Adenosylcobalamin; 2-Oxoglutarate; D-alanine; L-alanine; L-alanyl-L-aspartate; L-alanyl-L-glutamine; L-alanyl-L-glutamate; L-alanylglycine; L-alanyl-L-histidine; L-alanyl-L-leucine; L-alanyl-L-threonine; Allantoin; 4-Hydroxyalprazolam; 4-Hydroxyalprazolam Glucuronide; Alpha-Hydroxyalprazolam; Alpha-Hydroxyalprazolam Glucuronide; Desmethylalfentanil (AM14); Desmethylalfentanil Glucuronide (AM14 Glucuronide); AM1c (cyclosporine); AM1c-glucuronide (cyclosporine); N-(4-Hydroxyphenyl)Propanamide (AM5); N-(4-Hydroxyphenyl)Propanamide Glucuronide (AM5 Glucuronide); Desmethylnoralfentanil (AM6); Desmethylnoralfentanil Glucuronide (AM6 Glucuronide); Amiodarone; Carboxylamiodarone (M12); Carboxylamiodarone Glucuronide (M19); Amiodarone Glucuronide (M16); 4-Aminobenzoylglycine; 4-Aminobenzoylglycine Glucuronide; Oxidation Product Of M3 M6; Amantadine M6 Glucuronide; 7-Amino Nitrozepam; L-arabinose; Arbutin; L-arginine; L-asparagine; arsenite; arsenate; L-aspartate; atorvastatin-acid; atorvastatin-acyl-glucuronide / G2; atorvastatin-ether-glucuronide -G1; atorvastatin-lactone; atorvastatin-lactone-ether-glucuronide / G3; (Bis-(P-Hydroxyphenyl)-Pyridyl-2-Methane; Bis-(P-Hydroxy-Phenyl)-Pyridyl-2-Methane Glucuronide; BILR 355; BILR M10; BILR M12; BILR M14.
Boundary reactions, extracellular space, both ways: BILR M15; BILR M16; BILR M7; Bosentan; Bosentan Glucuronide; Biotin; butanesulfonate; benzoate; Benzoic Acid Glucuronide; Benzamide; calcium(2+); S-carboxy ibuprofen; S-carboxy ibuprofen glucuronide; Cob(I)alamin; Cob(II)alamin; Carbamazepine; Carbamazepine Glucuronide; Cadmium; CD6168; CD6168 Glucuronide; L-cysteinylglycine; Chloramphenicol; Chloramphenicol 3-Glucuronide; Choline; Cholate; Citrate; Chloride; Celecoxib; Carboxycelecoxib; Carboxycelecoxib Glucuronide; Celecoxib Glucuronide; Clopidogrel Carboxylic Acid; Clopidogrel Acyl-Beta-D-Glucuronide; Carbon dioxide; Co2+; L-Carnitine; cerivastatin-M1; cerivastatin-M23; cytosine; crotonobetaine; Cu2+; cerivastatin-M1-glucuronide; cerivastatin-M23-glucuronide; Cyanate; Cytidine; Clonazepam; Deaminated Amiodarone (M5); Deaminated Amiodarone Glucuronide (M14); 2-deoxyadenosine; Diclofenac; Diclofenac Acyl Glucuronide; deoxycholic acid; Deoxycytidine; Di-N-Desethylamiodarone (DDEA); Di-N-Desethylamiodarone Glucuronide Conjugate (DDEA_Glc); Desmethylastemizole; Desmethylastemozole Glucuronide; Gemcitabine; 2,2-Difluorodeoxyuridine; glycochenodeoxycholate; Deoxyguanosine; 2,3-dihydroxicinnamic acid; 3-(2,3-Dihydroxyphenyl)propanoate; Digoxin; Digoxin 16-Glucuronide; Deoxyinosine; Deleobuvir; Deleobuvir Glucuronide; Dimethylamine; Dimethyl sulfide; Dimethyl sulfoxide; 5-O-Desmethyl Donepezil; 6-O-Desmethyldonepezil; Donepezil Metabolite M11; Donepezil Metabolite M12; Donepezil Metabolite M13; Donepezil Metabolite M14; Donepezil Metabolite M9; Etravarine Dihydroxylated (M4, M5, M6); Etravarine Dihydroxylated Glucuronide; Dihydroxyvoriconazole; Dihydroxyvoriconazole Glucuronide; Dopamine; 2-deoxy-D-ribose; Deoxyuridine; Dextrorphan; Dextrorphan O-Glucuronide; Efavirenz; Efavirenz Glucuronide; Eltrombopag; Eltrombopag Glucuronide (M2); Eltrombopag M3 (Glucuronide Conjugate); Eltrombopag M4 (Glucuronide Conjugate); Estradiol c; 17beta-estradiol 3-glucosiduronic acid; Estriol c; 16-Glucuronide-estriol; Estrone cytosol; estrone 3-glucosiduronic acid; Ethanolamine; ethanesulfonate; Ethanol; Ezetimibe; Ezetimibe Glucuronide; formaldehyde; 5-Fluorocytosine; Fe2+; Fe3+; Ferrichrome; Folate; Formate; D-Fructose; D-Fructuronate; L-Fucose 1-phosphate; Fumarate; fluvastatin; fluvstatin-glucuronide; des-isopropyl-dihydro-fluvastatin-tetranor; des-isopropyl-dihydro-fluvastatin-tetranor-glucuronide; D-Glucose 6-phosphate; D-Galactose; D-Galactarate; D-Galactonate; galactitol; D-Galacturonate; D-Glucosamine; gamma-butyrobetaine; glycocholate; glucuronide-conjugate of 3-methoxy-acetaminophen; D-glucose; D-gluconate; D-glucarate(2-); D-glucuronate; L-glutamine; Galantamine; Galantamine Glucuronide; L-glutamate; Glycine; Glycyl-L-asparagine; Glycyl-L-aspartate; glycine betaine; Glycerol; Glycerol 3-phosphate; Gly-Cys; Glycyl-L-glutamine; Glycyl-L-glutamate; Glycylleucine; Glycyl-L-methionine; Glycylphenylalanine; Glycylproline.
Boundary reactions, extracellular space, both ways: Glycyl-L-tyrosine; Gemfibrozil; Gemfibrozil 1-O-Beta-Glucuronide; Gemfibrozil M1 (4-Ring Hydroxylated Metabolite); Gemfibrozil M2 (Benzyl Alcohol Metabolite); Gemfibrozil M3 (Benzoic Acid Metabolite); M3 Glucuronide; M2 Glucuronide; M1 Glucuronide; Guanosine; glucuronide-thiomethyl-acetaminophen conjugate; proton; Hydrogen; Water; Hexadecanoate (n-C16:0); hexanesulfonate; Hg2+; L-histidine; Hesperetin; Hesperetin 3,7-Diglucuronide; Hesperetin 3-O-Glucuronide (Aglycone Of Hesperidin); Hesperetin 3-O-Sulfate; Hesperetin 3-O-Glucuronide 7-Sulfate; Hesperetin 7-O-Glucuronide (Aglycone Of Hesperidin); Hesperetin 7-O-Sulfate; Hesperetin 7-O-Glucuronide 3-Sulfate; Hypoxanthine; ibuprofen-S; ibuprofen acyl glucuronide; L-Idonate; L-isoleucine; Indomethacin; Indomethacin Glucuronide; indole-3-acetate; Indole; Inosine; Indinavir; Indanyl Glucuronide M1; Isethionic acid; Isoniazid; Isosorbide 5-Mononitrate; Isosorbide 5-Mononitrate 2-Beta-D-Glucuronide; potassium; Ketoprofen (2-(3-Benzoylphenyl)Propionic Acid); Ketoprofen Glucuronide; D-lactate; L-lactate; Lactulose; Lactose; L-leucine; Losartan-E3174/ losartan-M6; Losartan; Losartan-N1-glucuronide; Losartan-M4 (glucuronide derivative); Losartan-N2-glucuronide / Losartan-M7; L-lysine; L-malate; Maltose; Maltohexaose; maltotriose; D-Mannose; D-Mannose 6-phosphate; mannotriose (beta-1,4); Midazolam; Midazolam Glucuronide; Midazolam-Glucuronide; Melibiose; methanol; D-Methionine; L-methionine; L-methionyl-L-alanine; L-methionine-R-sulfoxide; L-Methionine Sulfoxide; magnesium; Misonidazole; Misonidazole Glucuronide; Mn2+; D-Mannitol; 3-(n-Morpholino)Propanesulfonic Acid; Menaquinone 7; Menaquinone 8; Morphine; Morphine 3-Glucuronide; Morphine 6-Glucuronide; methanesulfonate; Metronidazole; Metronidazole Beta-D-Glucuronide; Sodium; Nicotinate; Nicotinamide; Nitrosochloramphenicol; Ammonium; NMN; Nitrite; Nitrate; Nisoldipine (M5); Nisoldipine (M5) Glucuronide; Norverapamil; Norverapamil Glucuronide; Nitrazepam, Benzalin, Neozepam; O2; octadecanoate (n-C18:0); O-Desmethylepigalantamine; O-Desmethylepigalantamine Glucuronide; O-Desmethylgalantamine; O-Desmethylgalantamine Glucuronide; Etravarine Monohydroxylated (M1, M2, M3); Etravarine Monohydroxylated Glucuronide (M7); P-Hydroxyphenobarbital; Phenobarbital O-Glucuronide; Ornithine; oxalate(2-); phenylacetate; Lead; p-Cresol; L-phenylalanine; Protoheme; p-hydroxyphenylpropionic acid; 3-(3-Hydroxyphenyl)Propionate Glucuronide; Phenacetin Glucuronide; hydrogenphosphate; Pimelate; (R)-Pantothenate; Propionate; Diphosphate; Phenylpropanoate; L-proline; Probenecid; Probenecid Acyl Beta-D-Glucuronide; Prontosil; Prontosil Glucuronide; Propranolol; Propranolol Glucuronide; Paroxetine Mi; Paroxetine Mii; Paroxetine Mii Glucuronide; Paroxetine Mi Glucuronide; Putrescine; pitavastatin; pitavastatin-glucuronide; pravastatin; pravastatin glucuronide; Pyridoxamine; Pyridoxal; Pyridoxine; R406; Lactam N-Glucuronide Of R406; R529; Glucuronide R529; R788 (Fostamatinib).
Boundary reactions, extracellular space, both ways: Regorafenib; regorafenib-N-ß-glucuronide; Repaglinide; Repaglinide Acyl-Beta-D-Glucuronide; D-ribose; Riboflavin; SKF 104557 (N-Despropyl Ropinirole); SKF 104557 Carbamyl Glucuronide; SKF 96990; SKF 96990 Glucuronide; Hydroxy Ropinirole; SKF 89124 Glucuronide; rosuvastatin; rosuvastatin-glucuronide; Salicin; Sb-611855 (Intermediate Of M3); Sb_Y (Intermediate Of M4); D-glucitol; SCH 488128; SCH 57871; SCH 57871 Glucuronide; selenate; selenite; D-serine; L-serine; Nw 1689 (N-Dealkylated Safinamide); Nw 1689 Acyl Glucuronide; Sulfathiazole; Sulfathiazole Glucuronide; Siroheme; simvastatin-acyl-glucuronide; 2-Sulfamoylacetylphenol; 2-Sulfamoylacetylphenol Glucuronide; simvastatin dihydroxy acid form; SN-38; SN38 glucuronide; sulfate; Spermidine; Sulfinpyrazone; Sulfinpyrazone Glucuronide; Sulfinpyrazone Sulfone; Sulfinpyrazone Sulfone Glucuronide; Sitagliptin; Sitagliptin M3 (Ether Glucuronide Conjugate Of A Hydroxylated Derivative); Sitagliptin M4 (N-Carbomyl Glucuronide Conjugate); Succinate; Sucrose; sulfoacetate; D-Tagaturonate; N-(2-Methyl-3-Chlorophenyl)-Anthranilic Acid; Taurine; taurocholate; taurochenodeoxycholate; Taurodeoxycholic acid; Troglitazone; Troglitazone Glucuronide; 5,6,7,8-Tetrahydrofolate; Thiamin; L-threonine; thiomethyl-sulphoxide-conjugate-acetaminophen; Thymidine; Tolfenamic Acid; Tolfenamic Acid 1A; Tolfenamic Acid 1B; Tolfenamic Acid 1X; Tolfenamic Acid 2; Tolfenamic Acid 2A; Tolfenamic Acid 3; Tolfenamic Acid 4; N-(2-Hydroxymethyl-3-Chlorophenyl)-Anthranilic Acid; N-(2-Hydroxymethyl-3-Chloro-4-Hydroxyphenyl)-Anthranilic Acid; N-(2-Formyl-3-Chlorophenyl) Anthranilic Acid; N-(2-Methyl-3- Chloro-4-Hydroxyphenyl)-Anthranilic Acid; Tolfenamic Acid M4A; N-(2-Methyl-3-Chloro-5-Hydroxyphenyl)-Anthranilic Acid; Tolfenamic Acid M5A; Tolfenamic Acid M5B; N-(2-Carboxy-3-Chlorophenyl)-Anthranilic Acid; N-(2-Methyl-3-Chloro-4-Metoxyphenyl)-Anthranilic Acid; Telmisartan; Telmisartan Glucuronide; trimethylamine; thiomethyl-conjugate-acetaminophen; Trimethylamine N-oxide; Tolcapone; Tolcapone N-Acetyl Amino Metabolite; Tolcapone N-Acetyl Amino Glucuronide; Tolcapone Amine Derivative; Tolcapone Amine Glucuronide; Tolcapone 3-Beta-D-Glucuronide; Tempol 1-O-Glucuronide And 4-O-Glucoside; Tempol 4-O-Glucoside; Tempol 4-O-Glucuronide; Tempol Hydroxylamine; Trehalose; L-tryptophan; thiomethyl-sulphoxide-acetaminophen-glucuronide; thiosulfate(2-); tetradecanoate (n-C14:0); L-tyrosine; uracil; Urea; Uridine; L-valine; Xanthine; aldehydo-D-xylose; Zinc.

Genes: Z_RS24445, Z_RS28655, Z_RS28650, Z_RS26455, WP_000126692.1, WP_000290823.1, Z_RS02680, Z_RS08070, Z_RS03470, Z_RS20545, Z_RS25725, Z_RS20615, Z_RS20785, WP_001411704.1, WP_000918830.1, Z_RS11725, WP_001295576.1, Z_RS17305, WP_000059116.1, Z_RS24450, WP_001281265.1, Z_RS16410, Z_RS00950, WP_000072077.1, Z_RS24435, Z_RS25040, Z_RS21940, Z_RS20780, Z_RS18295, Z_RS13755, Z_RS22105, Z_RS17790, Z_RS02985, Z_RS21975, Z_RS21400, Z_RS22010, Z_RS12870, Z_RS12885, Z_RS21600, Z_RS21965, Z_RS22055, Z_RS27485, Z_RS03480, Z_RS19825, Z_RS26835, Z_RS22000, Z_RS22030, Z_RS22005, Z_RS22020, Z_RS21985, Z_RS22060, Z_RS26025, Z_RS21405, Z_RS05675, Z_RS27195, Z_RS00140, Z_RS05855, Z_RS27205, Z_RS23800, Z_RS22045, Z_RS21895, WP_000004459.1, Z_RS23425, Z_RS21970, Z_RS22040, Z_RS21995, Z_RS12890, Z_RS21945, Z_RS12875, Z_RS00970, Z_RS23420, Z_RS22065, Z_RS21595, Z_RS22100, Z_RS22285, Z_RS22035, Z_RS27210, Z_RS21990, Z_RS22015, Z_RS21300, Z_RS26015, Z_RS00875, Z_RS21950, Z_RS12475, Z_RS21955, Z_RS01680, Z_RS08020, Z_RS01685, Z_RS25730, Z_RS05220, Z_RS07385, Z_RS18310, Z_RS13705, Z_RS26020, Z_RS24455, Z_RS22050, Z_RS23795, Z_RS17255, Z_RS15415, Z_RS12900, Z_RS21930, Z_RS21980, Z_RS00125, Z_RS22025, Z_RS26035, Z_RS18300, WP_000239733.1, Z_RS24460, Z_RS20735, Z_RS26030, Z_RS21935, Z_RS20790, WP_000437371.1, Z_RS18085, Z_RS21320, WP_001031057.1, Z_RS16880